PEP-dependent transporter in an organism or community that the file does not name
Subsystem of SRR9275420.asm1 (Gibbons-Lab/2021_microbiome_course_data), a genome-scale metabolic model of an organism or community that the file does not name. It holds 3 reactions and 2 genes.
The model file names no subsystems; reactions are grouped by the subsystem or pathway that their identifiers have in BiGG, VMH, KEGG or MetaCyc, so a group may be only a fragment of its pathway.

reaction | equation | compartment | EC | gene rule | PMID
FUCpts | L-fuculose [extracellular space] + Phosphoenolpyruvate [cytosol] => L-Fuculose 1-phosphate [cytosol] + Pyruvate [cytosol] | several | - | - | -
GLCADpts | Alpha D-glucose [extracellular space] + Phosphoenolpyruvate [cytosol] => Alpha-D-glucose 6 phosphate [cytosol] + Pyruvate [cytosol] | several | - | k141_16_329 | -
SBTpts: D-sorbitol transport via PEP:Pyr PTS | Phosphoenolpyruvate [cytosol] + D-Sorbitol [extracellular space] => Pyruvate [cytosol] + D-Sorbitol 6-phosphate [cytosol] | several | - | k141_25_16 | -

Genes: k141_16_329, k141_25_16